Pathway: Integrated stress response (ISR) signaling pathway - Tateyamaria sp. SN6-1
KEGG pathway taty04156
Organism: Tateyamaria sp. SN6-1 (Prokaryotes > Bacteria > Alphaproteobacteria > Tateyamaria)
The steps and any description are KEGG's general ones. This genome's genes are matched to them by orthology.
Only part of this genome's gene assignments is listed here.
Class: Cellular Processes > Cell growth and death

[Genes]
- dnaK (ACERHN_09435): molecular chaperone DnaK [K04043]
- groL (ACERHN_14185): chaperonin GroEL [K04077; EC 5.6.1.7]
